One subsystem of AGORA2 Streptococcus mutans 8ID3, a genome-scale metabolic model of Streptococcus mutans 8ID3, version 2.01: 6 reactions and 10 genes.

1. tRNA uracil 4-sulfurtransferase
   Adenylyl-[ThiS protein] + S-sulfanylcysteine-[IscS protein] + NADPH <=> AMP + HS-[IscS protein] + NADP+ + Thiocarboxy-[ThiS protein]  (cytosol)
   Genes: 857153.3.1148_15.peg

2. Thiamine-Triphosphatase, EC 3.6.1.28
   H2O + thiamine(1+) triphosphate(4-) => H+ + phosphate + Thiamine diphosphate  (cytosol)
   Genes: hisE

3. thiazole phosphate synthesis
   ATP + L-cysteine + 1-deoxy-D-xylulose 5-phosphate + L-tyrosine => 4-Hydroxy-benzyl alcohol + 4-Methyl-5-(2-phosphoethyl)-thiazole + L-alanine + AMP + CO2 + H2O + H+ + Diphosphate  (cytosol)
   Genes: (WP_002262745.1 or I6L88_RS04155 or SMU10_RS05775) and unknown genes

4. Thiamin Pyrophosphokinase (Ec 2.7.6.2)
   ATP + Thiamin => AMP + H+ + Thiamine diphosphate  (cytosol)
   Genes: SMU10_RS06640

5. thiaminase, EC 3.5.99.2
   H2O + Thiamin => 4-Amino-5-hydroxymethyl-2-methylpyrimidine + 4-Methyl-5-(2-hydroxyethyl)-thiazole + H+  (cytosol)
   Genes: SMU10_RS08890 or nagB

6. thiamine-phosphate kinase, EC 2.7.4.16
   ATP + Thiamin monophosphate => ADP + Thiamine diphosphate  (cytosol)
   Genes: WP_002263657.1 or SMU10_RS02660

Genes: 857153.3.1148_15.peg, hisE, WP_002262745.1, I6L88_RS04155, SMU10_RS05775, SMU10_RS06640, SMU10_RS08890, nagB, WP_002263657.1, SMU10_RS02660

Subsystem: Thiamine metabolism